One subsystem of Oscillatoria-nigro-viridis (paromita98/RECONSTRUCTION-OF-GENOME-SCALE-METABOLIC-MODEL), a genome-scale metabolic model of an organism or community that the file does not name: 11 reactions.

reaction | equation | compartment | EC | gene rule | PMID
Cholesterol:oxygen oxidoreductase (side-chain-cleaving) | H+ + O2 + NADPH + Cholesterol → H2O + NADP + 20alpha-Hydroxycholesterol | cytosol | 1.14.15.6 | - | -
20alpha-Hydroxycholesterol:oxygen oxidoreductase | H+ + O2 + NADPH + 20alpha-Hydroxycholesterol → H2O + NADP + 20alpha,22beta-Dihydroxycholesterol | cytosol | 1.14.15.6 | - | -
20alpha,22beta-Dihydroxycholesterol,ferredoxin:oxygen oxidoreductase (side-chain-cleaving) | 2 H+ + O2 + 20alpha,22beta-Dihydroxycholesterol + 2 Reduced adrenodoxin → 2 H2O + Pregnenolone + Isohexanal + 2 Oxidized adrenodoxin | cytosol | 1.14.15.6 | - | -
20alpha-Hydroxycholesterol:oxygen oxidoreductase (side-chain-cleaving) | 2 H+ + O2 + 20alpha-Hydroxycholesterol + 2 Reduced adrenodoxin → H2O + 20alpha,22beta-Dihydroxycholesterol + 2 Oxidized adrenodoxin | cytosol | 1.14.15.6 | - | -
rxn01965 | H+ + O2 + NADPH + Cholesterol → H2O + NADP + 22beta-Hydroxycholesterol | cytosol | 1.14.15.6 | - | -
22-beta-hydroxycholesterol 20-alpha-hydroxylation | H+ + O2 + NADPH + 22beta-Hydroxycholesterol → H2O + NADP + 20alpha,22beta-Dihydroxycholesterol | cytosol | 1.14.15.6 | - | -
22beta-Hydroxycholesterol:oxygen oxidoreductase (side-chain-cleaving) | 2 H+ + O2 + 22beta-Hydroxycholesterol + 2 Reduced adrenodoxin → H2O + 20alpha,22beta-Dihydroxycholesterol + 2 Oxidized adrenodoxin | cytosol | 1.14.15.6 | - | -
Cholesterol,reduced-adrenal-ferredoxin:oxygen oxidoreductase | 6 H+ + 3 O2 + Cholesterol + 6 Reduced adrenodoxin → 4 H2O + Pregnenolone + Isohexanal + 6 Oxidized adrenodoxin | cytosol | 1.14.15.6 | - | -
Cholesterol:oxygen oxidoreductase (side-chain-cleaving) | 2 H+ + O2 + Cholesterol + 2 Reduced adrenodoxin → H2O + 20alpha-Hydroxycholesterol + 2 Oxidized adrenodoxin | cytosol | 1.14.15.6 | - | -
rxn11562 | 2 H+ + O2 + Cholesterol + 2 Reduced adrenodoxin → H2O + 22beta-Hydroxycholesterol + 2 Oxidized adrenodoxin | cytosol | 1.14.15.6 | - | -
17alpha,20alpha-Dihydroxycholesterol:oxygen oxidoreductase (side-chain-cleaving) | 4 H+ + 2 O2 + 4 Reduced adrenodoxin + 17alpha,20alpha-Dihydroxycholesterol → 3 H2O + Isohexanal + 4 Oxidized adrenodoxin + 17alpha-Hydroxypregnenolone | cytosol | 1.14.15.6 | - | -

Subsystem: pregnenolone biosynthesis